KBase model GCF_000300455.3: Propanoate metabolism
Organism: Kosakonia sacchari SP1
9 reactions and 9 genes.
The model file names no subsystems; reactions are grouped by the subsystem or pathway that their identifiers have in BiGG, VMH, KEGG or MetaCyc, so a group may be only a fragment of its pathway.

1. (S)-methylmalonyl-CoA carboxy-lyase (propanoyl-CoA-forming), EC 4.1.1.41, 4.1.1.94, 7.2.4.3
   H+ + D-methylmalonyl-CoA -> CO2 + Propionyl-CoA  (cytosol)
   Genes: scpB [C813_RS40130]

2. propanoyl-CoA:formate C-propanoyltransferase, EC 2.3.1.-, 2.3.1.54
   CoA + 2-Oxobutyrate <-> Formate + Propionyl-CoA  (cytosol)
   Genes: pflB [C813_RS37855] and C813_RS38525 and grcA [C813_RS28985]

3. propanoyl-CoA:phosphate propanoyltransferase, EC 2.3.1.-, 2.3.1.222, 2.3.1.8
   Phosphate + Propionyl-CoA <-> CoA + Propionyl phosphate  (cytosol)
   Genes: pta [C813_RS30285]

4. ATP:propanoate phosphotransferase, EC 2.7.2.1, 2.7.2.15
   ATP + Propionate <-> ADP + Propionyl phosphate  (cytosol)
   Genes: ackA [C813_RS30290]

5. Propanoate:CoA ligase (ADP-forming), EC 6.2.1.13
   ATP + CoA + Propionate <-> ADP + Phosphate + Propionyl-CoA  (cytosol)
   Genes: acs [C813_RS44230]

6. glycerone-phosphate phosphate-lyase (methylglyoxal-forming), EC 4.2.3.3
   Glycerone-phosphate -> Phosphate + 2-Oxopropanal  (cytosol)
   Genes: mgsA [C813_RS37595]

7. ATP:propanoate adenylyltransferase, EC 6.2.1.1, 6.2.1.17
   PPi + Propionyladenylate -> ATP + Propionate  (cytosol)
   Genes: acs [C813_RS44230]

8. Propionyladenylate:CoA propionyltransferase, EC 6.2.1.1, 6.2.1.17
   CoA + Propionyladenylate -> AMP + H+ + Propionyl-CoA  (cytosol)
   Genes: acs [C813_RS44230]

9. (2S,3R)-3-Hydroxybutane-1,2,3-tricarboxylate hydro-lyase, EC 4.2.1.99
   Methylisocitrate <-> H2O + cis-2-Methylaconitate  (cytosol)
   Genes: acnA [C813_RS33710]